One subsystem of 940296.3 (emmamglass/PATHGENN), a genome-scale metabolic model of Neisseria gonorrhoeae TCDC-NG08107: 6 reactions and 8 genes.
The model file names no subsystems; reactions are grouped by the subsystem or pathway that their identifiers have in BiGG, VMH, KEGG or MetaCyc, so a group may be only a fragment of its pathway.
The model names genes by KEGG entries, such as ngo:NGO1231. These are probably homologs, not this organism's own genes.

reaction | equation | compartment | EC | gene rule | PMID
2-Methylisocitrate Dehydratase | cis-2-Methylaconitate + H2O <-> Methylisocitrate | cytosol | 4.2.1.99 | ngo:NGO1231 | -
(2S,3R)-3-Hydroxybutane-1,2,3-tricarboxylate pyruvate-lyase | Methylisocitrate <-> Pyruvate + Succinate | cytosol | 4.1.3.30 | ngo:NGO1526 | -
ATP:propanoate phosphotransferase | Propionate + ATP <-> ADP + Propionyl phosphate | cytosol | 2.7.2.1, 2.7.2.15 | ngo:NGO0977 or achr:C2U31_11105 or ngo:NGO1521 | -
PTAALT-RXN | Propionyl-CoA + Phosphate <-> Propionyl phosphate + CoA | cytosol | 2.3.1.-, 2.3.1.222, 2.3.1.8 | ngo:NGO0214 | -
Propanoate:CoA ligase (ADP-forming) | Propionate + ATP + CoA <-> ADP + Phosphate + Propionyl-CoA | cytosol | 6.2.1.13 | hhg:XM38_017340 | -
Propanoyl-Coa:Oxaloacetate C-Propanoyltransferase | H2O + Oxaloacetate + Propionyl-CoA -> 2-Methylcitrate + CoA + H+ | cytosol | 2.3.3.5, 4.1.3.31 | ngk:NGK_1813 | -

Genes: ngo:NGO1231, ngo:NGO0214, ngo:NGO0977, achr:C2U31_11105, ngo:NGO1521, ngo:NGO1526, hhg:XM38_017340, ngk:NGK_1813

Subsystem: Propanoate metabolism